One subsystem of BC01_49 (blhansen/GEM_method_review), a genome-scale metabolic model of an organism or community that the file does not name: 13 reactions.
The model file names no subsystems; reactions are grouped by the subsystem or pathway that their identifiers have in BiGG, VMH, KEGG or MetaCyc, so a group may be only a fragment of its pathway.

1. cholesterol precursor intracellular transport
   cholesta-5,7-dien-3beta-ol [endoplasmic reticulum] ⇌ cholesta-5,7-dien-3beta-ol [cytoplasm]

2. CO2 endoplasmic reticular transport via diffusion
   CO2 [cytoplasm] ⇌ CO2 [endoplasmic reticulum]

3. FADH2 transporter, endoplasmic reticulum
   FADH2(2-) [cytoplasm] → FADH2(2-) [endoplasmic reticulum]

4. FAD transporter, endoplasmic reticulum
   FAD [endoplasmic reticulum] → FAD [cytoplasm]

5. FOR transporter, endoplasmic reticulum
   formate [cytoplasm] ⇌ formate [endoplasmic reticulum]

6. H2O endoplasmic reticulum transport
   H2O [cytoplasm] ⇌ H2O [endoplasmic reticulum]

7. H transporter, endoplasmic reticulum
   H+ [cytoplasm] ⇌ H+ [endoplasmic reticulum]

8. NADPH transporter, endoplasmic reticulum
   NADPH(4-) [cytoplasm] → NADPH(4-) [endoplasmic reticulum]

9. NADP transporter, endoplasmic reticulum
   NADP(3-) [endoplasmic reticulum] → NADP(3-) [cytoplasm]

10. O2  transport, endoplasmic reticulum
   dioxygen [cytoplasm] ⇌ dioxygen [endoplasmic reticulum]

11. Diphosphate transporter, endoplasmic reticulum
   diphosphate(3-) [cytoplasm] ⇌ diphosphate(3-) [endoplasmic reticulum]

12. transport of cholesterol into the cytosol
   cholesterol [endoplasmic reticulum] ⇌ cholesterol [cytoplasm]

13. transport of Farnesyl diphosphate into the endoplasmic reticulum
   2-trans,6-trans-farnesyl diphosphate(3-) [cytoplasm] ⇌ 2-trans,6-trans-farnesyl diphosphate(3-) [endoplasmic reticulum]

Subsystem: Transport, Endoplasmic Reticular